Generated by homology with MetaCyc database (JunGeng/Microbiota-D3): reductive acetyl coenzyme A pathway I (homoacetogenic bacteria)
Organism: Coprobacillus cateniformis
5 reactions and 4 genes.

1. formate--tetrahydrofolate ligase;formate:tetrahydrofolate ligase;formyltetrahydrofolate synthetase;formate:tetrahydropteroylpolyglutamate ligase;formate-tetrahydrofolate ligase (FORMATETHFLIG-RXN), EC 6.3.4.3
   ATP + formate + H4PteGlun <-> ADP + FORMYL-THF-GLU-N + phosphate  (system)
   Genes: HMPREF0273_RS0114270 [WP_008788058.1]

2. methenyl tetrahydrofolate cyclohydrolase;methenyltetrahydrofolate cyclohydrolase;5,10-methenyltetrahydrofolate 5-hydrolase (decyclizing);5,10-methenyl-tetrahydropteroyl-[gamma-Glu] 5-hydrolase (decyclizing) (METHENYLTHFCYCLOHYDRO-RXN), EC 3.5.4.9
   5-10-METHENYL-THF-GLU-N + H2O <-> FORMYL-THF-GLU-N + H+  (system)
   Genes: folD [WP_008790685.1]

3. NADP-dependent formate dehydrogenase (FORMATE-DEHYDROGENASE-NADP+-RXN), EC 1.17.1.10
   formate + NADP+ <-> CO2 + NADPH  (system)
   Genes: WP_117598887.1

4. 5,10-methylenetetrahydrofolate reductase;methylene tetrahydrofolate reductase (1.5.1.20-RXN), EC 1.5.1.20
   (-)CH2H4folate + NADH + H+ -> 5-METHYL-THF-GLU-N + NAD+  (system)
   Genes: metF [WP_008788410.1] or metF [WP_008790723.1]

5. NADP-dependent methylene tetrahydrofolate dehydrogenase;NADP+-dependent methylenetetrahydrofolate dehydrogenase;NADP-dependent methylenetetrahydrofolate dehydrogenase;5,10-methylenetetrahydrofolate:NADP+ oxidoreductase (METHYLENETHFDEHYDROG-NADP-RXN), EC 1.5.1.5
   (-)CH2H4folate + NADP+ <-> 5-10-METHENYL-THF-GLU-N + NADPH  (system)
   Genes: folD [WP_008790685.1]